Pathway: Metabolic pathways - Allostella humosa (part 2 of 8)
KEGG pathway shum01100
Organism: Allostella humosa (Prokaryotes > Bacteria > Alphaproteobacteria > Allostella)
The steps and any description are KEGG's general ones. This genome's genes are matched to them by orthology.

Glycolysis (Embden-Meyerhof pathway), glucose => pyruvate (module M00001, complete in this genome):
7. 3-Phospho-D-glyceroyl phosphate <=> 3-Phospho-D-glycerate. ATP + 3-Phospho-D-glycerate <=> ADP + 3-Phospho-D-glyceroyl phosphate (R01512, EC 2.7.2.3). Catalysed by phosphoglycerate kinase: pgk (STHU_48300).
8. 3-Phospho-D-glycerate <=> 2-Phospho-D-glycerate. 2-Phospho-D-glycerate <=> 3-Phospho-D-glycerate (R01518, EC 5.4.2.12). Catalysed by 2,3-bisphosphoglycerate-independent phosphoglycerate mutase: gpmI (STHU_04840).
9. 2-Phospho-D-glycerate <=> Phosphoenolpyruvate. 2-Phospho-D-glycerate <=> Phosphoenolpyruvate + H2O (R00658, EC 4.2.1.11). Catalysed by enolase 1/2/3: eno_1 (STHU_03830), eno_2 (STHU_25730).
10. Phosphoenolpyruvate <=> Pyruvate. ATP + Pyruvate <=> ADP + Phosphoenolpyruvate (R00200, EC 2.7.1.40). Catalysed by pyruvate kinase: STHU_07600.

Lysine biosynthesis, succinyl-DAP pathway, aspartate => lysine (module M00016, complete in this genome):
1. L-Aspartate <=> 4-Phospho-L-aspartate. ATP + L-Aspartate <=> ADP + 4-Phospho-L-aspartate (R00480, EC 2.7.2.4). Catalysed by aspartate kinase: STHU_13380.
2. 4-Phospho-L-aspartate <=> L-Aspartate 4-semialdehyde. L-Aspartate 4-semialdehyde + Orthophosphate + NADP+ <=> 4-Phospho-L-aspartate + NADPH + H+ (R02291, EC 1.2.1.11). Catalysed by aspartate-semialdehyde dehydrogenase: asd_1 (STHU_00860), asd_2 (STHU_43650).
3. L-Aspartate 4-semialdehyde <=> (2S,4S)-4-Hydroxy-2,3,4,5-tetrahydrodipicolinate. L-Aspartate 4-semialdehyde + Pyruvate <=> (2S,4S)-4-Hydroxy-2,3,4,5-tetrahydrodipicolinate + H2O (R10147, EC 4.3.3.7). Catalysed by 4-hydroxy-tetrahydrodipicolinate synthase: STHU_24650, STHU_24660, dapA_1 (STHU_34230), STHU_34260, dapA_2 (STHU_36810).
4. (2S,4S)-4-Hydroxy-2,3,4,5-tetrahydrodipicolinate <=> 2,3,4,5-Tetrahydrodipicolinate. 2,3,4,5-Tetrahydrodipicolinate + NAD+ + H2O <=> (2S,4S)-4-Hydroxy-2,3,4,5-tetrahydrodipicolinate + NADH + H+ (R04198, EC 1.17.1.8). Catalysed by 4-hydroxy-tetrahydrodipicolinate reductase: STHU_15430, dapB (STHU_45020). Alternatively: 2,3,4,5-Tetrahydrodipicolinate + NADP+ + H2O <=> (2S,4S)-4-Hydroxy-2,3,4,5-tetrahydrodipicolinate + NADPH + H+ (R04199, EC 1.17.1.8). Catalysed by 4-hydroxy-tetrahydrodipicolinate reductase: STHU_15430, dapB.
5. 2,3,4,5-Tetrahydrodipicolinate <=> N-Succinyl-2-L-amino-6-oxoheptanedioate. Succinyl-CoA + 2,3,4,5-Tetrahydrodipicolinate + H2O <=> CoA + N-Succinyl-2-L-amino-6-oxoheptanedioate (R04365, EC 2.3.1.117). Catalysed by 2,3,4,5-tetrahydropyridine-2,6-dicarboxylate N-succinyltransferase: dapD (STHU_44670).
6. N-Succinyl-2-L-amino-6-oxoheptanedioate <=> N-Succinyl-LL-2,6-diaminoheptanedioate. N-Succinyl-LL-2,6-diaminoheptanedioate + 2-Oxoglutarate <=> N-Succinyl-2-L-amino-6-oxoheptanedioate + L-Glutamate (R04475, EC 2.6.1.17). Catalysed by acetylornithine/N-succinyldiaminopimelate aminotransferase: argD (STHU_45260); N-succinyldiaminopimelate aminotransferase: STHU_31980.
7. N-Succinyl-LL-2,6-diaminoheptanedioate <=> LL-2,6-Diaminoheptanedioate. N-Succinyl-LL-2,6-diaminoheptanedioate + H2O <=> Succinate + LL-2,6-Diaminoheptanedioate (R02734, EC 3.5.1.18). Catalysed by succinyl-diaminopimelate desuccinylase: STHU_26340, STHU_29440, STHU_29530, STHU_30120, dapE (STHU_44660).
8. LL-2,6-Diaminoheptanedioate <=> meso-2,6-Diaminoheptanedioate (R02735, EC 5.1.1.7). Catalysed by diaminopimelate epimerase: dapF (STHU_54580).
9. meso-2,6-Diaminoheptanedioate <=> L-Lysine. meso-2,6-Diaminoheptanedioate <=> L-Lysine + CO2 (R00451, EC 4.1.1.20). Catalysed by diaminopimelate decarboxylase: lysA (STHU_49040).

Methionine biosynthesis, aspartate => homoserine => methionine (module M00017, complete in this genome):
1. L-Aspartate <=> 4-Phospho-L-aspartate. Reaction R00480 (STHU_13380), as in step 1 of module M00016.
2. 4-Phospho-L-aspartate <=> L-Aspartate 4-semialdehyde. Reaction R02291 (asd_1, asd_2), as in step 2 of module M00016.
3. L-Aspartate 4-semialdehyde <=> L-Homoserine. L-Homoserine + NAD+ <=> L-Aspartate 4-semialdehyde + NADH + H+ (R01773, EC 1.1.1.3). Catalysed by homoserine dehydrogenase: STHU_27600. Alternatively: L-Homoserine + NADP+ <=> L-Aspartate 4-semialdehyde + NADPH + H+ (R01775, EC 1.1.1.3). Catalysed by homoserine dehydrogenase: STHU_27600.
4. L-Homoserine <=> O-Succinyl-L-homoserine. Succinyl-CoA + L-Homoserine <=> CoA + O-Succinyl-L-homoserine (R01777, EC 2.3.1.46). Catalysed by homoserine O-acetyltransferase/O-succinyltransferase: STHU_23030, STHU_28310, STHU_29970, metX (STHU_55100); homoserine O-succinyltransferase/O-acetyltransferase: metA_1 (STHU_20000), metA_2 (STHU_29980).
5. O-Succinyl-L-homoserine <=> L-Cystathionine. O-Succinyl-L-homoserine + L-Cysteine <=> L-Cystathionine + Succinate (R03260, EC 2.5.1.48). Catalysed by cystathionine gamma-synthase: metB (STHU_49610).
6. From the product of step 3: L-Homoserine <=> O-Phospho-L-homoserine. ATP + L-Homoserine <=> ADP + O-Phospho-L-homoserine (R01771, EC 2.7.1.39). Catalysed by homoserine kinase type II: thrB (STHU_54640).
7. O-Phospho-L-homoserine <=> L-Cystathionine. Reaction R13363. No gene is listed for this step.
8. L-Cystathionine <=> L-Homocysteine. L-Cystathionine + H2O <=> L-Homocysteine + Ammonia + Pyruvate (R01286, EC 4.4.1.13). Catalysed by cysteine-S-conjugate beta-lyase: STHU_20790.
9. L-Homocysteine <=> L-Methionine. 5-Methyltetrahydrofolate + L-Homocysteine <=> Tetrahydrofolate + L-Methionine (R00946, EC 2.1.1.13). Catalysed by 5-methyltetrahydrofolate--homocysteine methyltransferase: STHU_42420. Alternatively: 5-Methyltetrahydropteroyltri-L-glutamate + L-Homocysteine <=> Tetrahydropteroyltri-L-glutamate + L-Methionine (R04405, EC 2.1.1.14). Catalysed by 5-methyltetrahydropteroyltriglutamate--homocysteine methyltransferase: STHU_13560, STHU_30180.

Cobalamin biosynthesis, cobyrinate a,c-diamide => cobalamin (module M00122, complete in this genome):
1. Cob(II)yrinate a,c diamide <=> Adenosyl cobyrinate a,c diamide. 2 ATP + 2 Cob(II)yrinate a,c diamide + [Reduced NADPH---hemoprotein reductase] <=> 2 Triphosphate + 2 Adenosyl cobyrinate a,c diamide + [Oxidized NADPH---hemoprotein reductase] (R12184, EC 2.5.1.17). Catalysed by cob(I)alamin adenosyltransferase: pduO (STHU_48940); cob(I)alamin adenosyltransferase: cobO (STHU_24960).
2. Adenosyl cobyrinate a,c diamide <=> Adenosyl cobyrinate hexaamide. Adenosyl cobyrinate a,c diamide + 4 L-Glutamine + 4 ATP + 4 H2O <=> Adenosyl cobyrinate hexaamide + 4 L-Glutamate + 4 Orthophosphate + 4 ADP (R05225, EC 6.3.5.10). Catalysed by adenosylcobyric acid synthase: cobQ (STHU_00030).
3. Adenosyl cobyrinate hexaamide <=> Adenosyl cobinamide. ATP + Adenosyl cobyrinate hexaamide + (R)-1-Aminopropan-2-ol <=> ADP + Orthophosphate + Adenosyl cobinamide (R07302, EC 6.3.1.10). Catalysed by adenosylcobinamide-phosphate synthase: cobD (STHU_00040).
4. Adenosyl cobinamide <=> Adenosyl cobinamide phosphate. Adenosyl cobinamide + ATP <=> Adenosyl cobinamide phosphate + ADP (R05221, EC 2.7.1.156). Catalysed by adenosylcobinamide kinase / adenosylcobinamide-phosphate guanylyltransferase: STHU_52310. Alternatively: Adenosyl cobinamide + GTP <=> Adenosyl cobinamide phosphate + GDP (R06558, EC 2.7.1.156). Catalysed by adenosylcobinamide kinase / adenosylcobinamide-phosphate guanylyltransferase: STHU_52310.
Alternative to steps 3-4: Adenosyl cobyrinate hexaamide <=> Adenosyl cobinamide phosphate. Adenosyl cobyrinate hexaamide + D-1-Aminopropan-2-ol O-phosphate + ATP <=> Adenosyl cobinamide phosphate + ADP + Orthophosphate (R06529, EC 6.3.1.10). Catalysed by adenosylcobinamide-phosphate synthase: cobD.
5. Adenosyl cobinamide phosphate <=> Adenosine-GDP-cobinamide. Adenosyl cobinamide phosphate + GTP <=> Adenosine-GDP-cobinamide + Diphosphate (R05222, EC 2.7.7.62). Catalysed by adenosylcobinamide kinase / adenosylcobinamide-phosphate guanylyltransferase: STHU_52310.
6. New starting compound: Dimethylbenzimidazole <=> N1-(5-Phospho-alpha-D-ribosyl)-5,6-dimethylbenzimidazole. Nicotinate D-ribonucleotide + Dimethylbenzimidazole <=> Nicotinate + N1-(5-Phospho-alpha-D-ribosyl)-5,6-dimethylbenzimidazole + H+ (R04148, EC 2.4.2.21). Catalysed by nicotinate-nucleotide--dimethylbenzimidazole phosphoribosyltransferase: cobT_2 (STHU_52280).
7. N1-(5-Phospho-alpha-D-ribosyl)-5,6-dimethylbenzimidazole <=> alpha-Ribazole. N1-(5-Phospho-alpha-D-ribosyl)-5,6-dimethylbenzimidazole + H2O <=> alpha-Ribazole + Orthophosphate (R04594, EC 3.1.3.73). Catalysed by alpha-ribazole phosphatase: STHU_52300.
8. Adenosine-GDP-cobinamide + alpha-Ribazole <=> Cobamide coenzyme. Cobamide coenzyme + GMP <=> Adenosine-GDP-cobinamide + alpha-Ribazole (R05223, EC 2.7.8.26). Catalysed by adenosylcobinamide-GDP ribazoletransferase: cobS_2 (STHU_52290).

Leucine degradation, leucine => acetoacetate + acetyl-CoA (module M00036, complete in this genome):
1. L-Leucine <=> 4-Methyl-2-oxopentanoate. L-Leucine + 2-Oxoglutarate <=> 4-Methyl-2-oxopentanoate + L-Glutamate (R01090, EC 2.6.1.42). Catalysed by branched-chain amino acid aminotransferase: ilvE, STHU_15600, STHU_28300, STHU_32610, STHU_34290, ilvE2, STHU_40170, STHU_42280, STHU_47240, ilvE1.
2. 4-Methyl-2-oxopentanoate + Enzyme N6-(lipoyl)lysine => [Dihydrolipoyllysine-residue (2-methylpropanoyl)transferase] S-(3-methylbutanoyl)dihydrolipoyllysine. 4-Methyl-2-oxopentanoate + Thiamin diphosphate <=> 3-Methyl-1-hydroxybutyl-ThPP + CO2 (R07601, EC 1.2.4.4). Catalysed by 2-oxoisovalerate dehydrogenase E1 component subunit alpha: STHU_18050; 2-oxoisovalerate dehydrogenase E1 component subunit beta: STHU_18060. Then: 3-Methyl-1-hydroxybutyl-ThPP + Enzyme N6-(lipoyl)lysine <=> [Dihydrolipoyllysine-residue (2-methylpropanoyl)transferase] S-(3-methylbutanoyl)dihydrolipoyllysine + Thiamin diphosphate (R07602, EC 1.2.4.4). Catalysed by 2-oxoisovalerate dehydrogenase E1 component subunit alpha: STHU_18050; 2-oxoisovalerate dehydrogenase E1 component subunit beta: STHU_18060.
3. [Dihydrolipoyllysine-residue (2-methylpropanoyl)transferase] S-(3-methylbutanoyl)dihydrolipoyllysine <=> 3-Methylbutanoyl-CoA + Enzyme N6-(dihydrolipoyl)lysine. 3-Methylbutanoyl-CoA + Enzyme N6-(dihydrolipoyl)lysine <=> CoA + [Dihydrolipoyllysine-residue (2-methylpropanoyl)transferase] S-(3-methylbutanoyl)dihydrolipoyllysine (R04097, EC 2.3.1.168). Catalysed by 2-oxoisovalerate dehydrogenase E2 component (dihydrolipoyl transacylase): STHU_18070.
4. Enzyme N6-(dihydrolipoyl)lysine <=> Enzyme N6-(lipoyl)lysine. Reaction R07618 (STHU_18190, STHU_25780, STHU_47940), as in step 6 of module M00009.
5. From the product of step 3: 3-Methylbutanoyl-CoA <=> 3-Methylcrotonyl-CoA. 3-Methylbutanoyl-CoA + FAD <=> 3-Methylcrotonyl-CoA + FADH2 (R04095, EC 1.3.8.4, 1.3.8.7). Catalysed by acyl-CoA dehydrogenase: fadE2, STHU_28880, STHU_30780, STHU_36240, STHU_44350; isovaleryl-CoA dehydrogenase: STHU_08870.
6. 3-Methylcrotonyl-CoA <=> 3-Methylglutaconyl-CoA. ATP + 3-Methylcrotonyl-CoA + HCO3- <=> ADP + Orthophosphate + 3-Methylglutaconyl-CoA (R04138, EC 6.4.1.4). Catalysed by 3-methylcrotonyl-CoA carboxylase alpha subunit: mccA (STHU_34500); 3-methylcrotonyl-CoA carboxylase beta subunit: STHU_34610.
7. 3-Methylglutaconyl-CoA <=> (S)-3-Hydroxy-3-methylglutaryl-CoA. (S)-3-Hydroxy-3-methylglutaryl-CoA <=> 3-Methylglutaconyl-CoA + H2O (R02085, EC 4.2.1.18). Catalysed by methylglutaconyl-CoA hydratase: STHU_34510, STHU_44410.
8. (S)-3-Hydroxy-3-methylglutaryl-CoA <=> Acetoacetate. (S)-3-Hydroxy-3-methylglutaryl-CoA <=> Acetyl-CoA + Acetoacetate (R01360, EC 4.1.3.4). Catalysed by hydroxymethylglutaryl-CoA lyase: STHU_11100, hmgcL (STHU_23680), liuE (STHU_34480), STHU_44440.

Deoxyribonucleotide biosynthesis, ADP/GDP/CDP/UDP => dATP/dGTP/dCTP/dUTP (module M00053, complete in this genome):
1. ADP <=> dADP. dADP + Thioredoxin disulfide + H2O <=> Thioredoxin + ADP (R02017, EC 1.17.4.1). Catalysed by ribonucleoside-diphosphate reductase alpha chain: STHU_05900, STHU_13830, STHU_49140; ribonucleoside-diphosphate reductase beta chain: STHU_05880.
2. dADP <=> dATP. ATP + dADP <=> ADP + dATP (R01137, EC 2.7.4.6). Catalysed by nucleoside-diphosphate kinase: ndk (STHU_19120).
3. New starting compound: GDP <=> dGDP. dGDP + Thioredoxin disulfide + H2O <=> GDP + Thioredoxin (R02019, EC 1.17.4.1). Catalysed by ribonucleoside-diphosphate reductase alpha chain: STHU_05900, STHU_13830, STHU_49140; ribonucleoside-diphosphate reductase beta chain: STHU_05880.
4. dGDP <=> dGTP. ATP + dGDP <=> ADP + dGTP (R01857, EC 2.7.4.6). Catalysed by nucleoside-diphosphate kinase: ndk.
5. New starting compound: CDP <=> dCDP. dCDP + Thioredoxin disulfide + H2O <=> Thioredoxin + CDP (R02024, EC 1.17.4.1). Catalysed by ribonucleoside-diphosphate reductase alpha chain: STHU_05900, STHU_13830, STHU_49140; ribonucleoside-diphosphate reductase beta chain: STHU_05880.
6. dCDP <=> dCTP. ATP + dCDP <=> ADP + dCTP (R02326, EC 2.7.4.6). Catalysed by nucleoside-diphosphate kinase: ndk.
7. New starting compound: UDP <=> dUDP. dUDP + Thioredoxin disulfide + H2O <=> Thioredoxin + UDP (R02018, EC 1.17.4.1). Catalysed by ribonucleoside-diphosphate reductase alpha chain: STHU_05900, STHU_13830, STHU_49140; ribonucleoside-diphosphate reductase beta chain: STHU_05880.
8. dUDP <=> dUTP. ATP + dUDP <=> ADP + dUTP (R02331, EC 2.7.4.6). Catalysed by nucleoside-diphosphate kinase: ndk.

PreQ1 biosynthesis, GTP => 7-Aminomethyl-7-deazaguanine (module M00988, complete in this genome):
1. GTP <=> Formamidopyrimidine nucleoside triphosphate. GTP + H2O <=> Formamidopyrimidine nucleoside triphosphate (R00428, EC 3.5.4.16). Catalysed by GTP cyclohydrolase IA: folE_1 (STHU_23400), folE_2 (STHU_45200).
2. Formamidopyrimidine nucleoside triphosphate <=> 2,5-Diaminopyrimidine nucleoside triphosphate. Formamidopyrimidine nucleoside triphosphate + H2O <=> 2,5-Diaminopyrimidine nucleoside triphosphate + Formate (R05046, EC 3.5.4.16). Catalysed by GTP cyclohydrolase IA: folE_1, folE_2.
3. 2,5-Diaminopyrimidine nucleoside triphosphate <=> 2,5-Diamino-6-(5'-triphosphoryl-3',4'-trihydroxy-2'-oxopentyl)-amino-4-oxopyrimidine (R05048, EC 3.5.4.16). Catalysed by GTP cyclohydrolase IA: folE_1, folE_2.
4. 2,5-Diamino-6-(5'-triphosphoryl-3',4'-trihydroxy-2'-oxopentyl)-amino-4-oxopyrimidine <=> 7,8-Dihydroneopterin 3'-triphosphate. 7,8-Dihydroneopterin 3'-triphosphate + H2O <=> 2,5-Diamino-6-(5'-triphosphoryl-3',4'-trihydroxy-2'-oxopentyl)-amino-4-oxopyrimidine (R04639, EC 3.5.4.16). Catalysed by GTP cyclohydrolase IA: folE_1, folE_2.
5. 7,8-Dihydroneopterin 3'-triphosphate <=> 6-Carboxy-5,6,7,8-tetrahydropterin. 7,8-Dihydroneopterin 3'-triphosphate + H2O <=> 6-Carboxy-5,6,7,8-tetrahydropterin + Acetaldehyde + Triphosphate (R09959, EC 4.1.2.50). Catalysed by 6-pyruvoyltetrahydropterin/6-carboxytetrahydropterin synthase: STHU_01730.
6. 6-Carboxy-5,6,7,8-tetrahydropterin <=> 7-Carboxy-7-carbaguanine. 6-Carboxy-5,6,7,8-tetrahydropterin <=> 7-Carboxy-7-carbaguanine + Ammonia (R10002, EC 4.3.99.3). Catalysed by 7-carboxy-7-deazaguanine synthase: queE (STHU_05130).
7. 7-Carboxy-7-carbaguanine <=> 7-Cyano-7-carbaguanine. 2 ATP + Ammonia + 7-Carboxy-7-carbaguanine <=> 2 AMP + 2 Diphosphate + 7-Cyano-7-carbaguanine (R09978, EC 6.3.4.20). Catalysed by 7-cyano-7-deazaguanine synthase: queC (STHU_48550).
8. 7-Cyano-7-carbaguanine <=> 7-Aminomethyl-7-carbaguanine. 7-Aminomethyl-7-carbaguanine + 2 NADP+ <=> 7-Cyano-7-carbaguanine + 2 NADPH + 2 H+ (R07605, EC 1.7.1.13). Catalysed by 7-cyano-7-deazaguanine reductase: queF (STHU_24040).

Shikimate pathway, phosphoenolpyruvate + erythrose-4P => chorismate (module M00022, complete in this genome):
1. Phosphoenolpyruvate + D-Erythrose 4-phosphate <=> 2-Dehydro-3-deoxy-D-arabino-heptonate 7-phosphate. Phosphoenolpyruvate + D-Erythrose 4-phosphate + H2O <=> 2-Dehydro-3-deoxy-D-arabino-heptonate 7-phosphate + Orthophosphate (R01826, EC 2.5.1.54). Catalysed by 3-deoxy-7-phosphoheptulonate synthase: STHU_17480.
2. 2-Dehydro-3-deoxy-D-arabino-heptonate 7-phosphate <=> 3-Dehydroquinate. 2-Dehydro-3-deoxy-D-arabino-heptonate 7-phosphate <=> 3-Dehydroquinate + Orthophosphate (R03083, EC 4.2.3.4). Catalysed by 3-dehydroquinate synthase: aroB (STHU_51260).
3. 3-Dehydroquinate <=> 3-Dehydroshikimate. 3-Dehydroquinate <=> 3-Dehydroshikimate + H2O (R03084, EC 4.2.1.10). Catalysed by 3-dehydroquinate dehydratase II: aroQ (STHU_16790).
4. 3-Dehydroshikimate <=> Shikimate. Shikimate + NADP+ <=> 3-Dehydroshikimate + NADPH + H+ (R02413, EC 1.1.1.25). Catalysed by shikimate dehydrogenase: aroE (STHU_53220).
5. Shikimate <=> Shikimate 3-phosphate. ATP + Shikimate <=> ADP + Shikimate 3-phosphate (R02412, EC 2.7.1.71). Catalysed by shikimate kinase: aroK (STHU_51250).
6. Shikimate 3-phosphate <=> 5-O-(1-Carboxyvinyl)-3-phosphoshikimate. Phosphoenolpyruvate + Shikimate 3-phosphate <=> Orthophosphate + 5-O-(1-Carboxyvinyl)-3-phosphoshikimate (R03460, EC 2.5.1.19). Catalysed by 3-phosphoshikimate 1-carboxyvinyltransferase: aroA (STHU_00690).
7. 5-O-(1-Carboxyvinyl)-3-phosphoshikimate <=> Chorismate. 5-O-(1-Carboxyvinyl)-3-phosphoshikimate <=> Chorismate + Orthophosphate (R01714, EC 4.2.3.5). Catalysed by chorismate synthase: aroC (STHU_04240).

Tryptophan biosynthesis, chorismate => tryptophan (module M00023, complete in this genome):
1. Chorismate <=> Anthranilate. Chorismate + Ammonia <=> Anthranilate + Pyruvate + H2O (R00985, EC 4.1.3.27). Catalysed by anthranilate synthase component I: STHU_26450; anthranilate synthase component II: STHU_26470; anthranilate synthase: trpE (STHU_32660). Alternatively: Chorismate + L-Glutamine <=> Anthranilate + Pyruvate + L-Glutamate (R00986, EC 4.1.3.27). Catalysed by anthranilate synthase component I: STHU_26450; anthranilate synthase component II: STHU_26470; anthranilate synthase: trpE.
2. Anthranilate <=> N-(5-Phospho-D-ribosyl)anthranilate. N-(5-Phospho-D-ribosyl)anthranilate + Diphosphate <=> Anthranilate + 5-Phospho-alpha-D-ribose 1-diphosphate (R01073, EC 2.4.2.18). Catalysed by anthranilate phosphoribosyltransferase: trpD (STHU_26480).
3. N-(5-Phospho-D-ribosyl)anthranilate <=> 1-(2-Carboxyphenylamino)-1-deoxy-D-ribulose 5-phosphate (R03509, EC 5.3.1.24). Catalysed by phosphoribosylanthranilate isomerase: trpF (STHU_00620).
4. 1-(2-Carboxyphenylamino)-1-deoxy-D-ribulose 5-phosphate <=> Indoleglycerol phosphate. 1-(2-Carboxyphenylamino)-1-deoxy-D-ribulose 5-phosphate <=> Indoleglycerol phosphate + CO2 + H2O (R03508, EC 4.1.1.48). Catalysed by indole-3-glycerol phosphate synthase: trpC (STHU_26490).
5. Indoleglycerol phosphate <=> L-Tryptophan. L-Serine + Indoleglycerol phosphate <=> L-Tryptophan + D-Glyceraldehyde 3-phosphate + H2O (R02722, EC 4.2.1.20). Catalysed by tryptophan synthase alpha chain: trpA (STHU_00510); tryptophan synthase beta chain: trpB_1 (STHU_00500); tryptophan synthase beta chain: trpB_2 (STHU_05640).

Ornithine biosynthesis, glutamate => ornithine (module M00028, complete in this genome):
1. L-Glutamate <=> N-Acetyl-L-glutamate. Acetyl-CoA + L-Glutamate <=> CoA + N-Acetyl-L-glutamate (R00259, EC 2.3.1.1). Catalysed by glutamate N-acetyltransferase / amino-acid N-acetyltransferase: argJ (STHU_51160).
2. N-Acetyl-L-glutamate <=> N-Acetyl-L-glutamate 5-phosphate. ATP + N-Acetyl-L-glutamate <=> ADP + N-Acetyl-L-glutamate 5-phosphate (R02649, EC 2.7.2.8). Catalysed by acetylglutamate kinase: argB (STHU_02260).
3. N-Acetyl-L-glutamate 5-phosphate <=> N-Acetyl-L-glutamate 5-semialdehyde. N-Acetyl-L-glutamate 5-semialdehyde + Orthophosphate + NADP+ <=> N-Acetyl-L-glutamate 5-phosphate + NADPH + H+ (R03443, EC 1.2.1.38). Catalysed by N-acetyl-gamma-glutamyl-phosphate reductase: argC (STHU_27650).
4. N-Acetyl-L-glutamate 5-semialdehyde <=> N-Acetylornithine. N-Acetylornithine + 2-Oxoglutarate <=> N-Acetyl-L-glutamate 5-semialdehyde + L-Glutamate (R02283, EC 2.6.1.11). Catalysed by acetylornithine/N-succinyldiaminopimelate aminotransferase: argD.
5. N-Acetylornithine <=> L-Ornithine. N-Acetylornithine + H2O <=> Acetate + L-Ornithine (R00669, EC 3.5.1.16). Catalysed by acetylornithine deacetylase: STHU_25340, STHU_25350, STHU_29120, STHU_33600, STHU_45220. Alternatively: N-Acetylornithine + L-Glutamate <=> L-Ornithine + N-Acetyl-L-glutamate (R02282, EC 2.3.1.35). Catalysed by glutamate N-acetyltransferase / amino-acid N-acetyltransferase: argJ.

NAD biosynthesis, aspartate => quinolinate => NAD (module M00115, complete in this genome):
1. L-Aspartate <=> Iminoaspartate. L-Aspartate + NAD+ <=> Iminoaspartate + NADH + H+ (R07410, EC 1.4.1.21). Catalysed by aspartate dehydrogenase: nadX_1 (STHU_23560), nadX_2 (STHU_30900), nadX_3 (STHU_46520), STHU_50980. Alternatively: L-Aspartate + NADP+ <=> Iminoaspartate + NADPH + H+ (R07407, EC 1.4.1.21). Catalysed by aspartate dehydrogenase: nadX_1, nadX_2, nadX_3, STHU_50980.
2. Iminoaspartate <=> Quinolinate. Quinolinate + 2 H2O + Orthophosphate <=> Iminoaspartate + Glycerone phosphate (R04292, EC 2.5.1.72). Catalysed by quinolinate synthase: nadA (STHU_48590).
3. Quinolinate <=> Nicotinate D-ribonucleotide. Nicotinate D-ribonucleotide + Diphosphate + CO2 <=> Quinolinate + 5-Phospho-alpha-D-ribose 1-diphosphate (R03348, EC 2.4.2.19). Catalysed by nicotinate-nucleotide pyrophosphorylase (carboxylating): nadC (STHU_48600).
4. Nicotinate D-ribonucleotide <=> Deamino-NAD+. ATP + Nicotinate D-ribonucleotide <=> Diphosphate + Deamino-NAD+ (R03005, EC 2.7.7.18). Catalysed by nicotinate-nucleotide adenylyltransferase: nadD (STHU_43320).
5. Deamino-NAD+ <=> NAD+. ATP + Deamino-NAD+ + Ammonia <=> AMP + Diphosphate + NAD+ (R00189, EC 6.3.1.5). Catalysed by NAD+ synthase: nadE (STHU_17580).

Pyrimidine deoxyribonucleotide biosynthesis, UDP => dTTP (module M00938, complete in this genome):
1. UDP <=> dUDP. Reaction R02018 (STHU_05900, STHU_13830, STHU_49140, STHU_05880), as in step 7 of module M00053.
2. dUDP <=> dUTP. Reaction R02331 (ndk), as in step 8 of module M00053.
3. dUTP <=> dUMP. dUTP + H2O <=> dUMP + Diphosphate (R02100, EC 3.6.1.23). Catalysed by dUTP diphosphatase: dut (STHU_05890).
4. dUMP <=> dTMP. 5,10-Methylenetetrahydrofolate + dUMP + NADPH + H+ <=> Tetrahydrofolate + dTMP + NADP+ (R06613, EC 2.1.1.148). Catalysed by thymidylate synthase (FAD): thyX (STHU_15790).
5. dTMP <=> dTDP. ATP + dTMP <=> ADP + dTDP (R02094, EC 2.7.4.9). Catalysed by dTMP kinase: tmk (STHU_26000).
6. dTDP <=> dTTP. ATP + dTDP <=> ADP + dTTP (R02093, EC 2.7.4.6). Catalysed by nucleoside-diphosphate kinase: ndk.

Adenine ribonucleotide degradation, AMP => Urate (module M00958, complete in this genome):
1. AMP <=> IMP. Reaction R00181. No gene is listed for this step.
2. IMP <=> Inosine. IMP + H2O <=> Inosine + Orthophosphate (R01126, EC 3.1.3.5). Catalysed by 5'/3'-nucleotidase: surE (STHU_15270).
3. From the substrate of step 1: AMP <=> Adenosine. AMP + H2O <=> Adenosine + Orthophosphate (R00183, EC 3.1.3.5). Catalysed by 5'/3'-nucleotidase: surE.
4. Adenosine <=> Inosine. Adenosine + H2O <=> Inosine + Ammonia (R01560, EC 3.5.4.4). Catalysed by adenosine deaminase: add (STHU_20190); purine-nucleoside/S-methyl-5'-thioadenosine phosphorylase / adenosine deaminase: STHU_47730.
5. Inosine <=> Hypoxanthine. Inosine + Orthophosphate <=> Hypoxanthine + alpha-D-Ribose 1-phosphate (R01863, EC 2.4.2.1). Catalysed by purine-nucleoside/S-methyl-5'-thioadenosine phosphorylase / adenosine deaminase: STHU_47730.
6. Hypoxanthine <=> Xanthine. Hypoxanthine + NAD+ + H2O <=> Xanthine + NADH + H+ (R01768, EC 1.17.1.4). Catalysed by xanthine dehydrogenase YagR molybdenum-binding subunit: STHU_32060; xanthine dehydrogenase YagS FAD-binding subunit: yagS (STHU_32070); xanthine dehydrogenase YagT iron-sulfur-binding subunit: STHU_32080.
7. Xanthine <=> Urate. Xanthine + NAD+ + H2O <=> Urate + NADH + H+ (R02103, EC 1.17.1.4). Catalysed by xanthine dehydrogenase YagR molybdenum-binding subunit: STHU_32060; xanthine dehydrogenase YagS FAD-binding subunit: yagS; xanthine dehydrogenase YagT iron-sulfur-binding subunit: STHU_32080.

Guanine ribonucleotide biosynthesis, IMP => GDP,GTP (module M00050, complete in this genome):
1. IMP <=> Xanthosine 5'-phosphate. IMP + NAD+ + H2O <=> Xanthosine 5'-phosphate + NADH + H+ (R01130, EC 1.1.1.205). Catalysed by IMP dehydrogenase: guaB (STHU_18600).
2. Xanthosine 5'-phosphate <=> GMP. ATP + Xanthosine 5'-phosphate + Ammonia <=> AMP + Diphosphate + GMP (R01230, EC 6.3.5.2). Catalysed by GMP synthase (glutamine-hydrolysing): guaA (STHU_18630). Alternatively: ATP + Xanthosine 5'-phosphate + L-Glutamine + H2O <=> AMP + Diphosphate + GMP + L-Glutamate (R01231, EC 6.3.5.2). Catalysed by GMP synthase (glutamine-hydrolysing): guaA.
3. GMP <=> GDP. ATP + GMP <=> ADP + GDP (R00332, EC 2.7.4.8). Catalysed by guanylate kinase: gmk (STHU_23370).
4. GDP <=> GTP. ATP + GDP <=> ADP + GTP (R00330, EC 2.7.4.6). Catalysed by nucleoside-diphosphate kinase: ndk.

Pyrimidine ribonucleotide biosynthesis, UMP => UDP/UTP,CDP/CTP (module M00052, complete in this genome):
1. UMP <=> UDP. ATP + UMP <=> ADP + UDP (R00158, EC 2.7.4.22). Catalysed by uridylate kinase: pyrH (STHU_26750).
2. UDP <=> UTP. ATP + UDP <=> ADP + UTP (R00156, EC 2.7.4.6). Catalysed by nucleoside-diphosphate kinase: ndk.
3. UTP <=> CTP. ATP + UTP + Ammonia <=> ADP + Orthophosphate + CTP (R00571, EC 6.3.4.2). Catalysed by CTP synthase: pyrG (STHU_26410). Alternatively: ATP + UTP + L-Glutamine + H2O <=> ADP + Orthophosphate + CTP + L-Glutamate (R00573, EC 6.3.4.2). Catalysed by CTP synthase: pyrG.
4. CTP <=> CDP. ATP + CDP <=> ADP + CTP (R00570, EC 2.7.4.6). Catalysed by nucleoside-diphosphate kinase: ndk.

ADP-LDmanHep biosynthesis, sedoheptulose-7P => ADP-LDmanHep (module M00064, complete in this genome):
1. Sedoheptulose 7-phosphate <=> D-glycero-beta-D-manno-Heptose 7-phosphate (R05645, EC 5.3.1.28). Catalysed by D-sedoheptulose 7-phosphate isomerase: gmhA (STHU_52490).
2. D-glycero-beta-D-manno-Heptose 7-phosphate <=> D-glycero-beta-D-manno-Heptose 1,7-bisphosphate. ATP + D-glycero-beta-D-manno-Heptose 7-phosphate <=> ADP + D-glycero-beta-D-manno-Heptose 1,7-bisphosphate (R05646, EC 2.7.1.167). Catalysed by D-beta-D-heptose 7-phosphate kinase / D-beta-D-heptose 1-phosphate adenosyltransferase: hldE (STHU_52500).
3. D-glycero-beta-D-manno-Heptose 1,7-bisphosphate <=> D-glycero-beta-D-manno-Heptose 1-phosphate. D-glycero-beta-D-manno-Heptose 1,7-bisphosphate + H2O <=> D-glycero-beta-D-manno-Heptose 1-phosphate + Orthophosphate (R05647, EC 3.1.3.82). Catalysed by D-glycero-D-manno-heptose 1,7-bisphosphate phosphatase: STHU_49100.
4. D-glycero-beta-D-manno-Heptose 1-phosphate <=> ADP-D-glycero-beta-D-manno-heptose. ATP + D-glycero-beta-D-manno-Heptose 1-phosphate <=> Diphosphate + ADP-D-glycero-beta-D-manno-heptose (R05644, EC 2.7.7.70). Catalysed by D-beta-D-heptose 7-phosphate kinase / D-beta-D-heptose 1-phosphate adenosyltransferase: hldE.
5. ADP-D-glycero-beta-D-manno-heptose <=> ADP-L-glycero-beta-D-manno-heptose (R05176, EC 5.1.3.20). Catalysed by ADP-L-glycero-D-manno-heptose 6-epimerase: hldD (STHU_47700).

Pentose phosphate pathway, non-oxidative phase, fructose-6P => ribose-5P (module M00007, complete in this genome):
1. D-Fructose 6-phosphate + D-Glyceraldehyde 3-phosphate <=> D-Erythrose 4-phosphate + D-Xylulose 5-phosphate (R01067, EC 2.2.1.1). Catalysed by transketolase: STHU_49900.
2. D-Erythrose 4-phosphate + D-Fructose 6-phosphate <=> Sedoheptulose 7-phosphate + D-Glyceraldehyde 3-phosphate. Sedoheptulose 7-phosphate + D-Glyceraldehyde 3-phosphate <=> D-Erythrose 4-phosphate + D-Fructose 6-phosphate (R08575, EC 2.2.1.2). Catalysed by transaldolase: tal (STHU_47880).
3. Sedoheptulose 7-phosphate + D-Glyceraldehyde 3-phosphate <=> D-Ribose 5-phosphate + D-Xylulose 5-phosphate (R01641, EC 2.2.1.1). Catalysed by transketolase: STHU_49900.
4. D-Xylulose 5-phosphate <=> D-Ribulose 5-phosphate. D-Ribulose 5-phosphate <=> D-Xylulose 5-phosphate (R01529, EC 5.1.3.1). Catalysed by ribulose-phosphate 3-epimerase: STHU_39780.
5. D-Ribulose 5-phosphate <=> D-Ribose 5-phosphate. D-Ribose 5-phosphate <=> D-Ribulose 5-phosphate (R01056, EC 5.3.1.6). Catalysed by ribose 5-phosphate isomerase B: STHU_24450.

Coenzyme A biosynthesis, pantothenate => CoA (module M00120, complete in this genome):
1. Pantothenate <=> D-4'-Phosphopantothenate. ATP + Pantothenate <=> ADP + D-4'-Phosphopantothenate (R03018, EC 2.7.1.33). Catalysed by type III pantothenate kinase: coaX (STHU_26920).
2. D-4'-Phosphopantothenate <=> (R)-4'-Phosphopantothenoyl-L-cysteine. CTP + D-4'-Phosphopantothenate + L-Cysteine <=> CMP + Diphosphate + (R)-4'-Phosphopantothenoyl-L-cysteine (R04231, EC 6.3.2.5). Catalysed by phosphopantothenoylcysteine decarboxylase / phosphopantothenate---cysteine ligase: STHU_55450.
3. (R)-4'-Phosphopantothenoyl-L-cysteine <=> Pantetheine 4'-phosphate. (R)-4'-Phosphopantothenoyl-L-cysteine <=> Pantetheine 4'-phosphate + CO2 (R03269, EC 4.1.1.36). Catalysed by phosphopantothenoylcysteine decarboxylase / phosphopantothenate---cysteine ligase: STHU_55450.
4. Pantetheine 4'-phosphate <=> Dephospho-CoA. ATP + Pantetheine 4'-phosphate <=> Diphosphate + Dephospho-CoA (R03035, EC 2.7.7.3). Catalysed by pantetheine-phosphate adenylyltransferase: coaD (STHU_15580).
5. Dephospho-CoA <=> CoA. ATP + Dephospho-CoA <=> ADP + CoA (R00130, EC 2.7.1.24). Catalysed by dephospho-CoA kinase: coaE (STHU_53210).

Molybdenum cofactor biosynthesis, GTP => molybdenum cofactor (module M00880, complete in this genome):
1. GTP <=> (8S)-3',8-Cyclo-7,8-dihydroguanosine 5'-triphosphate. GTP + S-Adenosyl-L-methionine + Reduced acceptor <=> (8S)-3',8-Cyclo-7,8-dihydroguanosine 5'-triphosphate + 5'-Deoxyadenosine + L-Methionine + Acceptor (R09394, EC 4.1.99.22). Catalysed by GTP 3',8-cyclase: moaA (STHU_35530).
2. (8S)-3',8-Cyclo-7,8-dihydroguanosine 5'-triphosphate <=> Precursor Z. (8S)-3',8-Cyclo-7,8-dihydroguanosine 5'-triphosphate + H2O <=> Precursor Z + Diphosphate (R11372, EC 4.6.1.17). Catalysed by cyclic pyranopterin monophosphate synthase: moaC (STHU_26500).
3. Precursor Z <=> Molybdopterin. Precursor Z + 2 Thiocarboxy-[sulfur-carrier protein] <=> Molybdopterin + 2 Sulfur-carrier protein (R09395, EC 2.8.1.12). Catalysed by molybdopterin synthase catalytic subunit: STHU_42250.
4. Molybdopterin <=> Adenylated molybdopterin. ATP + Molybdopterin <=> Diphosphate + Adenylated molybdopterin (R09726, EC 2.7.7.75). Catalysed by molybdopterin adenylyltransferase: STHU_42780.
5. Adenylated molybdopterin <=> Molybdoenzyme molybdenum cofactor. Adenylated molybdopterin + Molybdate <=> Molybdoenzyme molybdenum cofactor + AMP + H2O (R09735, EC 2.10.1.1). Catalysed by molybdopterin molybdotransferase: moeA_1 (STHU_26510), moeA_2 (STHU_42230).

Adenine ribonucleotide biosynthesis, IMP => ADP,ATP (module M00049, complete in this genome):
1. IMP <=> N6-(1,2-Dicarboxyethyl)-AMP. GTP + IMP + L-Aspartate <=> GDP + Orthophosphate + N6-(1,2-Dicarboxyethyl)-AMP (R01135, EC 6.3.4.4). Catalysed by adenylosuccinate synthase: purA (STHU_16460).
2. N6-(1,2-Dicarboxyethyl)-AMP <=> AMP. N6-(1,2-Dicarboxyethyl)-AMP <=> Fumarate + AMP (R01083, EC 4.3.2.2). Catalysed by adenylosuccinate lyase: STHU_13240.
3. AMP <=> ADP. ATP + AMP <=> 2 ADP (R00127, EC 2.7.4.3). Catalysed by adenylate kinase: adk (STHU_08640).
4. ADP <=> ATP. ATP + NDP <=> ADP + Nucleoside triphosphate (R00331, EC 2.7.4.6). Catalysed by nucleoside-diphosphate kinase: ndk.

C1-unit interconversion, prokaryotes (module M00140, complete in this genome):
1. Tetrahydrofolate <=> 5,10-Methylenetetrahydrofolate. 5,10-Methylenetetrahydrofolate + Glycine + H2O <=> Tetrahydrofolate + L-Serine (R00945, EC 2.1.2.1). Catalysed by glycine hydroxymethyltransferase: glyA (STHU_24460).
2. 5,10-Methylenetetrahydrofolate <=> 5,10-Methenyltetrahydrofolate. 5,10-Methylenetetrahydrofolate + NADP+ <=> 5,10-Methenyltetrahydrofolate + NADPH (R01220, EC 1.5.1.5). Catalysed by methylenetetrahydrofolate dehydrogenase (NADP+) / methenyltetrahydrofolate cyclohydrolase: folD (STHU_41820).
3. 5,10-Methenyltetrahydrofolate <=> 10-Formyltetrahydrofolate. 5,10-Methenyltetrahydrofolate + H2O <=> 10-Formyltetrahydrofolate + H+ (R01655, EC 3.5.4.9). Catalysed by methylenetetrahydrofolate dehydrogenase (NADP+) / methenyltetrahydrofolate cyclohydrolase: folD.
4. 10-Formyltetrahydrofolate <=> Tetrahydrofolate. Tetrahydrofolate + Formate + ATP <=> ADP + Orthophosphate + 10-Formyltetrahydrofolate (R00943, EC 6.3.4.3). Catalysed by formate--tetrahydrofolate ligase: fhs (STHU_08980).

Glycine cleavage system (module M00621, complete in this genome):
1. Glycine + Lipoylprotein <=> [Protein]-S8-aminomethyldihydrolipoyllysine + CO2 (R03425, EC 1.4.4.2). Catalysed by glycine cleavage system P protein (glycine dehydrogenase) subunit 1: gcvPA (STHU_54690); glycine cleavage system P protein (glycine dehydrogenase) subunit 2: STHU_54700.
